A KEGG organism pathway
Organism: Actinomyces graevenitzii (Prokaryotes > Bacteria > Actinomycetota > Actinomyces) (part 3 of 3)
The steps and any description are KEGG's general ones. This genome's genes are matched to them by orthology.

[Further reactions]
L-Threonine <=> L-2-Amino-3-oxobutanoic acid. L-Threonine + NAD+ <=> L-2-Amino-3-oxobutanoic acid + NADH + H+ (R01465, EC 1.1.1.103). Catalysed by threonine 3-dehydrogenase: tdh (M3I41_00325).
Ammonia <=> Carbamoyl phosphate. ATP + Ammonia + HCO3- <=> ADP + Carbamoyl phosphate + H2O (R00150, EC 2.7.2.2). Catalysed by carbamate kinase: arcC (M3I41_06895).
Acetyl phosphate <=> Acetate. Acetyl phosphate + H2O <=> Acetate + Orthophosphate (R00317, EC 3.6.1.7). Catalysed by acylphosphatase: M3I41_06955.
Pyruvate <=> Acetyl-CoA. Pyruvate + CoA + NAD+ <=> Acetyl-CoA + CO2 + NADH + H+ (R00209, EC 1.2.1.104). Catalysed by pyruvate dehydrogenase E1 component: aceE (M3I41_06395); dihydrolipoyl dehydrogenase: lpdA; pyruvate dehydrogenase E2 component (dihydrolipoyllysine-residue acetyltransferase): sucB (M3I41_04800).
Pyruvate <=> Acetyl-CoA. Acetyl-CoA + Formate <=> CoA + Pyruvate (R00212, EC 2.3.1.54). Catalysed by formate C-acetyltransferase: pflB (M3I41_04770).
Pyruvate <=> (S)-Lactate. (S)-Lactate + NAD+ <=> Pyruvate + NADH + H+ (R00703, EC 1.1.1.27). Catalysed by L-lactate dehydrogenase: M3I41_05170.
L-Cysteate <=> 3-Sulfopyruvate. L-Cysteate + 2-Oxoglutarate <=> 3-Sulfopyruvate + L-Glutamate (R02433, EC 2.6.1.1). Catalysed by aspartate aminotransferase: M3I41_02250.
D-Alanine <=> D-Alanyl-D-alanine. ATP + 2 D-Alanine <=> ADP + Orthophosphate + D-Alanyl-D-alanine (R01150, EC 6.3.2.4). Catalysed by D-alanine-D-alanine ligase: M3I41_05130, M3I41_09030.
Pyruvate <=> Acetate. Pyruvate + Ubiquinone + H2O <=> Acetate + Ubiquinol + CO2 (R03145, EC 1.2.5.1). Catalysed by pyruvate dehydrogenase (quinone): M3I41_04595.
3-Sulfinylpyruvate <=> 3-Sulfino-L-alanine. 3-Sulfino-L-alanine + 2-Oxoglutarate <=> 3-Sulfinylpyruvate + L-Glutamate (R02619, EC 2.6.1.1). Catalysed by aspartate aminotransferase: M3I41_02250.
Mercaptopyruvate <=> L-Cysteine. L-Cysteine + 2-Oxoglutarate <=> Mercaptopyruvate + Glutamate (R00896, EC 2.6.1.1). Catalysed by aspartate aminotransferase: M3I41_02250.
Oxaloacetate <=> Phosphoenolpyruvate. Diphosphate + Oxaloacetate <=> Orthophosphate + Phosphoenolpyruvate + CO2 (R00346, EC 4.1.1.38). Catalysed by phosphoenolpyruvate carboxykinase (diphosphate): M3I41_08990.
Phosphoenolpyruvate <=> Pyruvate. Nucleoside triphosphate + Pyruvate <=> NDP + Phosphoenolpyruvate (R02320, EC 2.7.1.40). Catalysed by pyruvate kinase: pyk.
2-Oxoglutarate <=> Succinyl-CoA. 2-Oxoglutarate + CoA + NAD+ <=> Succinyl-CoA + CO2 + NADH + H+ (R08549, EC 1.2.1.105). Catalysed by dihydrolipoyl dehydrogenase: lpdA; multifunctional 2-oxoglutarate metabolism enzyme: M3I41_02915.
D-Glutamate <=> D-Glutamine. D-Glutamine + H2O <=> D-Glutamate + Ammonia (R01579, EC 3.5.1.2). Catalysed by phosphoribosylformylglycinamidine synthase subunit PurQ / glutaminase: purQ.
(S)-Methylmalonate semialdehyde <=> Propanoyl-CoA. (S)-Methylmalonate semialdehyde + CoA + NAD+ <=> Propanoyl-CoA + CO2 + NADH + H+ (R00935, EC 1.2.1.27). Catalysed by malonate-semialdehyde dehydrogenase (acetylating) / methylmalonate-semialdehyde dehydrogenase: M3I41_07275.
Itaconate <=> Itaconyl-CoA. ATP + Itaconate + CoA <=> ADP + Orthophosphate + Itaconyl-CoA (R02404, EC 6.2.1.5). Catalysed by succinyl-CoA synthetase alpha subunit: sucD; succinyl-CoA synthetase beta subunit: sucC.
2-Deoxy-5-keto-D-gluconic acid 6-phosphate <=> 2-Deoxy-5-keto-D-gluconic acid. 2-Deoxy-5-keto-D-gluconic acid + ATP <=> 2-Deoxy-5-keto-D-gluconic acid 6-phosphate + ADP (R05661, EC 2.7.1.92). Catalysed by 5-dehydro-2-deoxygluconokinase: iolC (M3I41_07295).
D-Fructose 6-phosphate <=> D-Fructose 1,6-bisphosphate. Diphosphate + D-Fructose 6-phosphate <=> Orthophosphate + D-Fructose 1,6-bisphosphate (R00764, EC 2.7.1.90). Catalysed by diphosphate-dependent phosphofructokinase: M3I41_03720; ATP-dependent phosphofructokinase / diphosphate-dependent phosphofructokinase: M3I41_04505.
D-Ribulose 5-phosphate <=> D-Ribulose. ATP + D-Ribulose <=> ADP + D-Ribulose 5-phosphate (R01526, EC 2.7.1.16). Catalysed by L-ribulokinase: M3I41_01405.
GTP <=> Guanosine 3'-diphosphate 5'-triphosphate. ATP + GTP <=> AMP + Guanosine 3'-diphosphate 5'-triphosphate (R00429, EC 2.7.6.5). Catalysed by GTP diphosphokinase / guanosine-3',5'-bis(diphosphate) 3'-diphosphatase: M3I41_04235.
Guanosine 3'-diphosphate 5'-triphosphate <=> Guanosine 3',5'-bis(diphosphate). Guanosine 3'-diphosphate 5'-triphosphate + H2O <=> Guanosine 3',5'-bis(diphosphate) + Orthophosphate (R03409, EC 3.6.1.11, 3.6.1.40). Catalysed by exopolyphosphatase / guanosine-5'-triphosphate,3'-diphosphate pyrophosphatase: M3I41_08105.
Guanosine 3',5'-bis(diphosphate) <=> GDP. Guanosine 3',5'-bis(diphosphate) + H2O <=> GDP + Diphosphate (R00336, EC 3.1.7.2). Catalysed by GTP diphosphokinase / guanosine-3',5'-bis(diphosphate) 3'-diphosphatase: M3I41_04235.
GDP <=> GTP. GTP + Pyruvate <=> GDP + Phosphoenolpyruvate (R00430, EC 2.7.1.40). Catalysed by pyruvate kinase: pyk.
Guanine <=> GMP. GMP + Diphosphate <=> Guanine + 5-Phospho-alpha-D-ribose 1-diphosphate (R01229, EC 2.4.2.8). Catalysed by hypoxanthine phosphoribosyltransferase: hpt (M3I41_07805).
Xanthine <=> Xanthosine 5'-phosphate. Xanthosine 5'-phosphate + Diphosphate <=> Xanthine + 5-Phospho-alpha-D-ribose 1-diphosphate (R02142, EC 2.4.2.8). Catalysed by hypoxanthine phosphoribosyltransferase: hpt.
dGTP <=> dGMP. dGTP + H2O <=> dGMP + Diphosphate (R01855, EC 3.6.1.-). Catalysed by XTP/dITP diphosphohydrolase: rdgB (M3I41_06100).
dGTP <=> Deoxyguanosine. dGTP + H2O <=> Deoxyguanosine + Triphosphate (R01856, EC 3.1.5.1). Catalysed by dGTPase: M3I41_06455.
GTP <=> dGTP. GTP + Formate <=> dGTP + CO2 + H2O (R11633, EC 1.1.98.6). Catalysed by ribonucleoside-triphosphate reductase (formate): M3I41_07925.
Folinic acid <=> 5,10-Methenyltetrahydrofolate. ATP + Folinic acid + H+ <=> ADP + Orthophosphate + 5,10-Methenyltetrahydrofolate (R02301, EC 6.3.3.2). Catalysed by 5-formyltetrahydrofolate cyclo-ligase: M3I41_08565.
Tetrahydrofolate <=> 10-Formyltetrahydrofolate. L-Methionyl-tRNA + 10-Formyltetrahydrofolate <=> Tetrahydrofolate + N-Formylmethionyl-tRNA (R03940, EC 2.1.2.9). Catalysed by methionyl-tRNA formyltransferase: fmt (M3I41_04405).
Adenylyl sulfate <=> P1,P4-Bis(5'-adenosyl)tetraphosphate. Adenylyl sulfate + ATP <=> Sulfate + P1,P4-Bis(5'-adenosyl)tetraphosphate (R01618, EC 2.7.7.53). Catalysed by ATP adenylyltransferase: M3I41_04155.
Adenosine <=> Adenine. Adenosine + Orthophosphate <=> Adenine + alpha-D-Ribose 1-phosphate (R01561, EC 2.4.2.1). Catalysed by purine-nucleoside/S-methyl-5'-thioadenosine phosphorylase / adenosine deaminase: pgeF.
AMP <=> Adenine. AMP + Diphosphate <=> Adenine + 5-Phospho-alpha-D-ribose 1-diphosphate (R00190, EC 2.4.2.7). Catalysed by adenine phosphoribosyltransferase: M3I41_04225.
P1,P4-Bis(5'-adenosyl)tetraphosphate <=> ADP. ADP + ATP <=> Orthophosphate + P1,P4-Bis(5'-adenosyl)tetraphosphate (R00126, EC 2.7.7.53). Catalysed by ATP adenylyltransferase: M3I41_04155.
dATP <=> dADP. dATP + Pyruvate <=> dADP + Phosphoenolpyruvate (R01138, EC 2.7.1.40). Catalysed by pyruvate kinase: pyk.
dADP <=> dAMP. ATP + dAMP <=> ADP + dADP (R01547, EC 2.7.4.3). Catalysed by adenylate kinase: M3I41_07570.
ATP <=> dATP. ATP + Formate <=> dATP + CO2 + H2O (R11634, EC 1.1.98.6). Catalysed by ribonucleoside-triphosphate reductase (formate): M3I41_07925.
1-(5'-Phosphoribosyl)-5-amino-4-imidazolecarboxamide <=> 5-Amino-4-imidazolecarboxyamide. 1-(5'-Phosphoribosyl)-5-amino-4-imidazolecarboxamide + Diphosphate <=> 5-Amino-4-imidazolecarboxyamide + 5-Phospho-alpha-D-ribose 1-diphosphate (R04378, EC 2.4.2.7). Catalysed by adenine phosphoribosyltransferase: M3I41_04225.
Inosine <=> Hypoxanthine. Inosine + H2O <=> Hypoxanthine + D-Ribose (R01770, EC 3.2.2.2). Catalysed by inosine/uridine nucleosidase: M3I41_01030.
Hypoxanthine <=> Adenine. Adenine + H2O <=> Hypoxanthine + Ammonia (R01244, EC 3.5.4.2). Catalysed by adenine deaminase: add (M3I41_00700).
IMP <=> Hypoxanthine. IMP + Diphosphate <=> Hypoxanthine + 5-Phospho-alpha-D-ribose 1-diphosphate (R01132, EC 2.4.2.8). Catalysed by hypoxanthine phosphoribosyltransferase: hpt.
Dimethylallyl diphosphate <=> tRNA containing 6-isopentenyladenosine. Dimethylallyl diphosphate + tRNA adenine <=> Diphosphate + tRNA containing 6-isopentenyladenosine (R01122, EC 2.5.1.75). Catalysed by tRNA dimethylallyltransferase: miaA (M3I41_05195).
2-Oxobutanoate <=> Propanoyl-CoA. 2-Oxobutanoate + CoA <=> Propanoyl-CoA + Formate (R06987, EC 2.3.1.54). Catalysed by formate C-acetyltransferase: pflB.
D-Fructose <=> D-Fructose 6-phosphate. ATP + D-Fructose <=> ADP + D-Fructose 6-phosphate (R00760, EC 2.7.1.4). Catalysed by fructokinase: M3I41_02180.
D-Fructose 1-phosphate <=> Glycerone phosphate. D-Fructose 1-phosphate <=> Glycerone phosphate + D-Glyceraldehyde (R02568, EC 4.1.2.13). Catalysed by fructose-bisphosphate aldolase, class II: fbaA.
beta-D-Glucose <=> beta-D-Glucose 6-phosphate. ATP + beta-D-Glucose <=> ADP + beta-D-Glucose 6-phosphate (R01600, EC 2.7.1.2). Catalysed by glucokinase: M3I41_06155.
beta-D-Glucose <=> beta-D-Glucose 6-phosphate. Polyphosphate + beta-D-Glucose <=> Polyphosphate + beta-D-Glucose 6-phosphate (R02187, EC 2.7.1.63). Catalysed by polyphosphate glucokinase: M3I41_05090, M3I41_07495.
alpha-D-Glucose 6-phosphate <=> alpha-D-Glucose. Protein N(pi)-phospho-L-histidine + D-Glucose <=> Protein histidine + alpha-D-Glucose 6-phosphate (R02738, EC 2.7.1.199). Catalysed by sugar PTS system EIIA component: M3I41_03360.
CTP <=> CMP. CTP + H2O <=> CMP + Diphosphate (R00515, EC 3.6.1.-). Catalysed by nucleoside triphosphate pyrophosphatase: M3I41_02395.
Uridine <=> Uracil. Uridine + H2O <=> Uracil + D-Ribose (R01080, EC 3.2.2.3). Catalysed by inosine/uridine nucleosidase: M3I41_01030.
Uracil <=> Cytosine. Cytosine + H2O <=> Uracil + Ammonia (R00974, EC 3.5.4.1). Catalysed by cytosine/creatinine deaminase: codA (M3I41_00375).
dCTP <=> dUTP. dCTP + H2O <=> dUTP + Ammonia (R02325, EC 3.5.4.13). Catalysed by dCTP deaminase: dcd (M3I41_00960).
dUTP <=> UTP. UTP + Formate <=> dUTP + CO2 + H2O (R11635, EC 1.1.98.6). Catalysed by ribonucleoside-triphosphate reductase (formate): M3I41_07925.
CTP <=> dCTP. CTP + Formate <=> dCTP + CO2 + H2O (R11636, EC 1.1.98.6). Catalysed by ribonucleoside-triphosphate reductase (formate): M3I41_07925.
L-Serine <=> Dehydroalanine. L-Serine <=> Dehydroalanine + H2O (R00590, EC 4.3.1.17). Catalysed by L-serine dehydratase: M3I41_08945.
L-Serine <=> 5,10-Methylenetetrahydromethanopterin. L-Serine + 5,6,7,8-Tetrahydromethanopterin <=> 5,10-Methylenetetrahydromethanopterin + Glycine + H2O (R09099, EC 2.1.2.1). Catalysed by glycine hydroxymethyltransferase: M3I41_06970.
Uroporphyrinogen I <=> Coproporphyrinogen I. Uroporphyrinogen I <=> Coproporphyrinogen I + 4 CO2 (R04972, EC 4.1.1.37). Catalysed by uroporphyrinogen decarboxylase: M3I41_00760.
alpha-D-Ribose 1-phosphate <=> D-Ribose 5-phosphate (R01057, EC 5.4.2.2). Catalysed by phosphoglucomutase: pgm.
UMP <=> UTP. UTP + H2O <=> UMP + Diphosphate (R00662, EC 3.6.1.-). Catalysed by nucleoside triphosphate pyrophosphatase: M3I41_02395.
UMP <=> Uracil. UMP + Diphosphate <=> Uracil + 5-Phospho-alpha-D-ribose 1-diphosphate (R00966, EC 2.4.2.9). Catalysed by uracil phosphoribosyltransferase: upp (M3I41_08870); pyrimidine operon attenuation protein / uracil phosphoribosyltransferase: pyrR (M3I41_04355).
Thiamin diphosphate <=> Thiamin monophosphate. Thiamin diphosphate + H2O <=> Thiamin monophosphate + Orthophosphate (R00615, EC 3.6.1.-). Catalysed by ribosome biogenesis GTPase / thiamine phosphate phosphatase: rsgA.
Thiamin diphosphate <=> Thiamin triphosphate. Thiamin diphosphate + ADP <=> Thiamin triphosphate + AMP (R11319, EC 2.7.4.3). Catalysed by adenylate kinase: M3I41_07570.
myo-Inositol <=> 2,4,6/3,5-Pentahydroxycyclohexanone. myo-Inositol + NAD+ <=> 2,4,6/3,5-Pentahydroxycyclohexanone + NADH + H+ (R01183, EC 1.1.1.18). Catalysed by myo-inositol 2-dehydrogenase / D-chiro-inositol 1-dehydrogenase: iolG (M3I41_07310).
2,4,6/3,5-Pentahydroxycyclohexanone <=> 3D-3,5/4-Trihydroxycyclohexane-1,2-dione. 2,4,6/3,5-Pentahydroxycyclohexanone <=> 3D-3,5/4-Trihydroxycyclohexane-1,2-dione + H2O (R02782, EC 4.2.1.44). Catalysed by inosose dehydratase: iolE (M3I41_07340).
3D-3,5/4-Trihydroxycyclohexane-1,2-dione <=> 5-Deoxy-D-glucuronate. 3D-3,5/4-Trihydroxycyclohexane-1,2-dione + H2O <=> 5-Deoxy-D-glucuronate (R08603, EC 3.7.1.22). Catalysed by 3D-(3,5/4)-trihydroxycyclohexane-1,2-dione acylhydrolase (decyclizing): iolD (M3I41_07280).
5-Deoxy-D-glucuronate <=> 2-Deoxy-5-keto-D-gluconic acid (R08503, EC 5.3.1.30). Catalysed by 5-deoxy-glucuronate isomerase: iolB (M3I41_07285).
1-Phosphatidyl-D-myo-inositol <=> Phosphatidyl-myo-inositol monomannoside. GDP-D-mannose + 1-Phosphatidyl-D-myo-inositol <=> GDP + Phosphatidyl-myo-inositol monomannoside (R12038, EC 2.4.1.345). Catalysed by phosphatidyl-myo-inositol alpha-mannosyltransferase: M3I41_04170.
Triacylated phosphatidyl-myo-inositol monomannoside <=> Triacylated phosphatidyl-myo-inositol dimannoside. GDP-D-mannose + Triacylated phosphatidyl-myo-inositol monomannoside <=> GDP + Triacylated phosphatidyl-myo-inositol dimannoside (R12041, EC 2.4.1.346). Catalysed by phosphatidyl-myo-inositol dimannoside synthase: M3I41_05150.
Phosphatidyl-myo-inositol monomannoside <=> Phosphatidyl-myo-inositol dimannoside. GDP-D-mannose + Phosphatidyl-myo-inositol monomannoside <=> GDP + Phosphatidyl-myo-inositol dimannoside (R12040, EC 2.4.1.346). Catalysed by phosphatidyl-myo-inositol dimannoside synthase: M3I41_05150.
2-Polyprenyl-6-methoxy-1,4-benzoquinone <=> 2-Polyprenyl-3-methyl-6-methoxy-1,4-benzoquinone. 2-Polyprenyl-6-methoxy-1,4-benzoquinone + S-Adenosyl-L-methionine <=> 2-Polyprenyl-3-methyl-6-methoxy-1,4-benzoquinone + S-Adenosyl-L-homocysteine (R08774). Catalysed by demethylmenaquinone methyltransferase / 2-methoxy-6-polyprenyl-1,4-benzoquinol methylase: M3I41_01735.
Links Ubiquinol and Ubiquinone. 2 Ubiquinol + Oxygen + 4 H+ <=> 2 Ubiquinone + 2 H2O + 4 H+ (R11325, EC 7.1.1.7). Catalysed by cytochrome bd ubiquinol oxidase subunit I: M3I41_03210; cytochrome bd ubiquinol oxidase subunit II: cydB (M3I41_03205).
meso-2,6-Diaminoheptanedioate <=> UDP-N-acetylmuramoyl-L-alanyl-gamma-D-glutamyl-meso-2,6-diaminopimelate. ATP + UDP-N-acetylmuramoyl-L-alanyl-D-glutamate + meso-2,6-Diaminoheptanedioate <=> ADP + Orthophosphate + UDP-N-acetylmuramoyl-L-alanyl-gamma-D-glutamyl-meso-2,6-diaminopimelate (R02788, EC 6.3.2.13). Catalysed by UDP-N-acetylmuramoyl-L-alanyl-D-glutamate--2,6-diaminopimelate ligase: M3I41_05435.
UDP-N-acetylmuramoyl-L-alanyl-gamma-D-glutamyl-meso-2,6-diaminopimelate <=> UDP-N-acetylmuramoyl-L-alanyl-D-glutamyl-6-carboxy-L-lysyl-D-alanyl-D-alanine. ATP + UDP-N-acetylmuramoyl-L-alanyl-gamma-D-glutamyl-meso-2,6-diaminopimelate + D-Alanyl-D-alanine <=> ADP + Orthophosphate + UDP-N-acetylmuramoyl-L-alanyl-D-glutamyl-6-carboxy-L-lysyl-D-alanyl-D-alanine (R04617, EC 6.3.2.10). Catalysed by UDP-N-acetylmuramoyl-tripeptide--D-alanyl-D-alanine ligase: M3I41_05430.
UDP-N-acetylmuramoyl-L-alanyl-D-glutamyl-6-carboxy-L-lysyl-D-alanyl-D-alanine <=> Undecaprenyl-diphospho-N-acetylmuramoyl-L-alanyl-D-glutamyl-meso-2,6-diaminopimeloyl-D-alanyl-D-alanine. UDP-N-acetylmuramoyl-L-alanyl-D-glutamyl-6-carboxy-L-lysyl-D-alanyl-D-alanine + di-trans,poly-cis-Undecaprenyl phosphate <=> UMP + Undecaprenyl-diphospho-N-acetylmuramoyl-L-alanyl-D-glutamyl-meso-2,6-diaminopimeloyl-D-alanyl-D-alanine (R05630, EC 2.7.8.13). Catalysed by phospho-N-acetylmuramoyl-pentapeptide-transferase: mraY (M3I41_05425).
Undecaprenyl-diphospho-N-acetylmuramoyl-L-alanyl-D-glutamyl-meso-2,6-diaminopimeloyl-D-alanyl-D-alanine <=> Undecaprenyl-diphospho-N-acetylmuramoyl-(N-acetylglucosamine)-L-alanyl-D-glutamyl-meso-2,6-diaminopimeloyl-D-alanyl-D-alanine. Undecaprenyl-diphospho-N-acetylmuramoyl-L-alanyl-D-glutamyl-meso-2,6-diaminopimeloyl-D-alanyl-D-alanine + UDP-N-acetyl-alpha-D-glucosamine <=> Undecaprenyl-diphospho-N-acetylmuramoyl-(N-acetylglucosamine)-L-alanyl-D-glutamyl-meso-2,6-diaminopimeloyl-D-alanyl-D-alanine + UDP (R05032, EC 2.4.1.227). Catalysed by UDP-N-acetylglucosamine--N-acetylmuramyl-(pentapeptide) pyrophosphoryl-undecaprenol N-acetylglucosamine transferase: murG (M3I41_05410).
O-Succinyl-L-homoserine <=> 2-Oxobutanoate. O-Succinyl-L-homoserine + H2O <=> 2-Oxobutanoate + Succinate + Ammonia (R00999, EC 2.5.1.48). Catalysed by cystathionine gamma-synthase: M3I41_00710.
O-Succinyl-L-homoserine <=> L-Homocysteine. O-Succinyl-L-homoserine + Hydrogen sulfide <=> L-Homocysteine + Succinate (R01288, EC 2.5.1.48). Catalysed by cystathionine gamma-synthase: M3I41_00710.
Nicotinate D-ribonucleotide <=> Nicotinate. Nicotinate D-ribonucleotide + Diphosphate + ADP + Orthophosphate <=> Nicotinate + 5-Phospho-alpha-D-ribose 1-diphosphate + ATP + H2O + H+ (R01724, EC 6.3.4.21). Catalysed by nicotinate phosphoribosyltransferase: M3I41_06115.
Nicotinate <=> Nicotinamide. Nicotinamide + H2O <=> Nicotinate + Ammonia (R01268, EC 3.5.1.19). Catalysed by nicotinamidase/pyrazinamidase: M3I41_08325.
NAD+ <=> NADP+. ATP + NAD+ <=> ADP + NADP+ (R00104, EC 2.7.1.23). Catalysed by NAD+ kinase: M3I41_06575.
dGDP <=> dGTP. dGTP + Pyruvate <=> dGDP + Phosphoenolpyruvate (R01858, EC 2.7.1.40). Catalysed by pyruvate kinase: pyk.
dGDP <=> dGMP. ATP + dGMP <=> ADP + dGDP (R02090, EC 2.7.4.8). Catalysed by guanylate kinase: gmk.
L-Alanine <=> D-Alanine (R00401, EC 5.1.1.1). Catalysed by alanine racemase: alr (M3I41_07455).
L-Citrulline <=> L-Arginine. L-Arginine + H2O <=> L-Citrulline + Ammonia (R00552, EC 3.5.3.6). Catalysed by arginine deiminase: M3I41_06905.
Indole <=> L-Tryptophan. L-Serine + Indole <=> L-Tryptophan + H2O (R00674, EC 4.2.1.20). Catalysed by tryptophan synthase alpha chain: trpA; tryptophan synthase beta chain: trpB.
Pyridoxamine phosphate <=> Pyridoxamine. ATP + Pyridoxamine <=> ADP + Pyridoxamine phosphate (R02493, EC 2.7.1.35). Catalysed by pyridoxine kinase: M3I41_08950.
O-Phospho-L-serine <=> L-Cysteine. O-Phospho-L-serine + Hydrogen sulfide <=> L-Cysteine + Orthophosphate (R07274, EC 2.5.1.47). Catalysed by cysteine synthase: cysK.
dTTP <=> dTMP. dTTP + H2O <=> dTMP + Diphosphate (R11323, EC 3.6.1.-). Catalysed by nucleoside triphosphate pyrophosphatase: M3I41_02395.
ADP-glucose <=> alpha-Maltose 1-phosphate. ADP-glucose + D-Glucose 1-phosphate <=> ADP + alpha-Maltose 1-phosphate (R11530, EC 2.4.1.342). Catalysed by alpha-maltose-1-phosphate synthase: glgA (M3I41_03635).
alpha-Maltose 1-phosphate <=> Amylose. alpha-Maltose 1-phosphate + Amylose(n) <=> Orthophosphate + Amylose(n+2) (R09994, EC 2.4.99.16). Catalysed by starch synthase (maltosyl-transferring): M3I41_03135.
Starch <=> Dextrin. Starch <=> Dextrin + Maltose (R02112, EC 3.2.1.1). Catalysed by alpha-amylase: M3I41_02030.
Maltodextrin <=> Maltose. Maltodextrin + H2O <=> Maltose (R11262, EC 3.2.1.1). Catalysed by alpha-amylase: M3I41_02030.
Maltose <=> D-Glucose. Amylose + n D-Glucose <=> n Maltose (R05196, EC 2.4.1.25). Catalysed by 4-alpha-glucanotransferase: malQ.
Galactosylceramide <=> GM4. Galactosylceramide + N-Acetylneuraminate <=> GM4 + H2O (R04018, EC 3.2.1.18). Catalysed by sialidase-1: M3I41_00180.
L-Ribulose 5-phosphate <=> L-Ribulose. ATP + L-Ribulose <=> ADP + L-Ribulose 5-phosphate (R02439, EC 2.7.1.16). Catalysed by L-ribulokinase: M3I41_01405.
Propanoate <=> Propanoyl phosphate. ATP + Propanoate <=> ADP + Propanoyl phosphate (R01353, EC 2.7.2.1). Catalysed by acetate kinase: M3I41_07355.
D-Tagatose 6-phosphate <=> D-Tagatose 1,6-bisphosphate. D-Tagatose 6-phosphate + ATP <=> D-Tagatose 1,6-bisphosphate + ADP (R03236, EC 2.7.1.11). Catalysed by 6-phosphofructokinase 1: M3I41_03015; ATP-dependent phosphofructokinase / diphosphate-dependent phosphofructokinase: M3I41_04505.
D-Tagatose 6-phosphate <=> D-Tagatose 1,6-bisphosphate. CTP + D-Tagatose 6-phosphate <=> CDP + D-Tagatose 1,6-bisphosphate (R03237, EC 2.7.1.11). Catalysed by 6-phosphofructokinase 1: M3I41_03015.
D-Tagatose 6-phosphate <=> D-Tagatose 1,6-bisphosphate. UTP + D-Tagatose 6-phosphate <=> UDP + D-Tagatose 1,6-bisphosphate (R03238, EC 2.7.1.11). Catalysed by 6-phosphofructokinase 1: M3I41_03015.
D-Tagatose 6-phosphate <=> D-Tagatose 1,6-bisphosphate. ITP + D-Tagatose 6-phosphate <=> IDP + D-Tagatose 1,6-bisphosphate (R03239, EC 2.7.1.11). Catalysed by 6-phosphofructokinase 1: M3I41_03015.
Creatinine <=> N-Methylhydantoin. Creatinine + H2O <=> N-Methylhydantoin + Ammonia (R02922, EC 3.5.4.21). Catalysed by cytosine/creatinine deaminase: codA.
sn-Glycerol 3-phosphate <=> Glycerol. sn-Glycerol 3-phosphate + H2O <=> Glycerol + Orthophosphate (R00841, EC 3.1.3.21). Catalysed by glycerol-1-phosphatase: M3I41_06585.
sn-Glycerol 3-phosphate <=> Glycerol. ATP + Glycerol <=> ADP + sn-Glycerol 3-phosphate (R00847, EC 2.7.1.30). Catalysed by glycerol kinase: glpK (M3I41_01620).
sn-Glycerol 3-phosphate <=> Glycerone phosphate. sn-Glycerol 3-phosphate + FAD <=> Glycerone phosphate + FADH2 (R00848, EC 1.1.5.3). Catalysed by glycerol-3-phosphate dehydrogenase: M3I41_01615.
N-Acetyl-D-glucosamine 6-phosphate <=> D-Glucosamine 6-phosphate. N-Acetyl-D-glucosamine 6-phosphate + H2O <=> D-Glucosamine 6-phosphate + Acetate (R02059, EC 3.5.1.25). Catalysed by N-acetylglucosamine-6-phosphate deacetylase: M3I41_06980.
N-Acetyl-D-glucosamine 6-phosphate <=> N-Acetyl-D-mannosamine 6-phosphate (R02087, EC 5.1.3.9). Catalysed by N-acylglucosamine-6-phosphate 2-epimerase: M3I41_06150.
CDP-diacylglycerol <=> Phosphatidylglycerophosphate. CDP-diacylglycerol + sn-Glycerol 3-phosphate <=> CMP + Phosphatidylglycerophosphate (R01801, EC 2.7.8.5). Catalysed by CDP-diacylglycerol---glycerol-3-phosphate 3-phosphatidyltransferase: M3I41_04160, pgsA (M3I41_05240).
CDP-diacylglycerol + Phosphatidylglycerol <=> Cardiolipin. Phosphatidylglycerol + CDP-diacylglycerol <=> Cardiolipin + CMP (R02030, EC 2.7.8.41). Catalysed by cardiolipin synthase (CMP-forming): M3I41_04560.
Cardiolipin <=> Phosphatidylglycerol. 2 Phosphatidylglycerol <=> Cardiolipin + Glycerol (R07390, EC 2.7.8.-). Catalysed by cardiolipin synthase A/B: M3I41_00855.
D-Glucose 6-phosphate <=> D-Glucose. ATP + D-Glucose <=> ADP + D-Glucose 6-phosphate (R00299, EC 2.7.1.2). Catalysed by glucokinase: M3I41_06155.
D-Glucose 6-phosphate <=> D-Fructose 6-phosphate (R00771, EC 5.3.1.9). Catalysed by glucose-6-phosphate isomerase: pgi.
Cys-Gly <=> Glycine + L-Cysteine. Cys-Gly + H2O <=> L-Cysteine + Glycine (R00899, EC 3.4.11.1, 3.4.11.2). Catalysed by leucyl aminopeptidase: M3I41_04790; aminopeptidase N: pepN (M3I41_03365), pepN (M3I41_04565).
R-S-Cysteinylglycine <=> S-Substituted L-cysteine. R-S-Cysteinylglycine + H2O <=> S-Substituted L-cysteine + Glycine (R04951, EC 3.4.11.1, 3.4.11.2). Catalysed by leucyl aminopeptidase: M3I41_04790; aminopeptidase N: pepN.
L-Asparagine <=> L-Aspartate. L-Asparagine + H2O <=> L-Aspartate + Ammonia (R00485, EC 3.5.1.1). Catalysed by L-asparaginase: M3I41_08370.
ITP <=> IMP. ITP + H2O <=> IMP + Diphosphate (R00720, EC 3.6.1.66). Catalysed by XTP/dITP diphosphohydrolase: rdgB.
ITP <=> IDP. ATP + IDP <=> ADP + ITP (R00722, EC 2.7.4.6). Catalysed by nucleoside-diphosphate kinase: ndk.
Dolichyl phosphate D-mannose <=> GDP-mannose + Dolichyl phosphate. GDP-mannose + Dolichyl phosphate <=> GDP + Dolichyl phosphate D-mannose (R01009, EC 2.4.1.83). Catalysed by dolichol-phosphate mannosyltransferase: M3I41_04495.
D-Ribose <=> D-Ribose 5-phosphate. ATP + D-Ribose <=> ADP + D-Ribose 5-phosphate (R01051, EC 2.7.1.15). Catalysed by ribokinase: M3I41_01040.
5-Methylcytosine <=> Thymine. 5-Methylcytosine + H2O <=> Thymine + Ammonia (R01411, EC 3.5.4.1). Catalysed by cytosine/creatinine deaminase: codA.
O-Acetyl-L-homoserine <=> L-Homoserine. Acetyl-CoA + L-Homoserine <=> CoA + O-Acetyl-L-homoserine (R01776, EC 2.3.1.31). Catalysed by homoserine O-acetyltransferase/O-succinyltransferase: M3I41_02035.
O-Acetyl-L-homoserine <=> L-Homocysteine. O-Acetyl-L-homoserine + Thiosulfate + Thioredoxin + H+ <=> L-Homocysteine + Sulfite + Thioredoxin disulfide + Acetate (R02026). Catalysed by cystathionine gamma-synthase: M3I41_00710.
Nicotinamide D-ribonucleotide <=> NAD+. ATP + Nicotinamide D-ribonucleotide <=> Diphosphate + NAD+ (R00137, EC 2.7.7.18). Catalysed by nicotinate-nucleotide adenylyltransferase: nadD.
Nicotinamide D-ribonucleotide <=> Nicotinate D-ribonucleotide. Nicotinamide D-ribonucleotide + H2O <=> Nicotinate D-ribonucleotide + Ammonia (R02322, EC 3.5.1.42). Catalysed by nicotinamide-nucleotide amidase: M3I41_05235.
beta-D-Fructose 6-phosphate <=> alpha-D-Glucose 6-phosphate. alpha-D-Glucose 6-phosphate <=> beta-D-Fructose 6-phosphate (R02740, EC 5.3.1.9). Catalysed by glucose-6-phosphate isomerase: pgi.
2-Deoxy-D-ribose 5-phosphate <=> Deoxyribose. 2-Deoxy-D-ribose 5-phosphate + ADP <=> Deoxyribose + ATP (R02750, EC 2.7.1.15). Catalysed by ribokinase: M3I41_01040.
3-Oxoacyl-[acyl-carrier protein] <=> (3R)-3-Hydroxyacyl-[acyl-carrier protein]. (3R)-3-Hydroxyacyl-[acyl-carrier protein] + NADP+ <=> 3-Oxoacyl-[acyl-carrier protein] + NADPH + H+ (R02767, EC 1.1.1.100). Catalysed by 3-oxoacyl-[acyl-carrier protein] reductase: M3I41_03615.
UDP-N-acetylmuramoyl-L-alanine <=> UDP-N-acetylmuramoyl-L-alanyl-D-glutamate. ATP + UDP-N-acetylmuramoyl-L-alanine + D-Glutamate <=> ADP + Orthophosphate + UDP-N-acetylmuramoyl-L-alanyl-D-glutamate (R02783, EC 6.3.2.9). Catalysed by UDP-N-acetylmuramoylalanine--D-glutamate ligase: murD (M3I41_05420).
UDP-N-acetylmuramoyl-L-alanyl-gamma-D-glutamyl-L-lysine <=> UDPMurNAc(oyl-L-Ala-D-gamma-Glu-L-Lys-D-Ala-D-Ala). ATP + UDP-N-acetylmuramoyl-L-alanyl-gamma-D-glutamyl-L-lysine + D-Alanyl-D-alanine <=> ADP + Orthophosphate + UDPMurNAc(oyl-L-Ala-D-gamma-Glu-L-Lys-D-Ala-D-Ala) (R04573, EC 6.3.2.10). Catalysed by UDP-N-acetylmuramoyl-tripeptide--D-alanyl-D-alanine ligase: M3I41_05430.
UDPMurNAc(oyl-L-Ala-D-gamma-Glu-L-Lys-D-Ala-D-Ala) <=> MurAc(oyl-L-Ala-D-gamma-Glu-L-Lys-D-Ala-D-Ala)-diphospho-undecaprenol. UDPMurNAc(oyl-L-Ala-D-gamma-Glu-L-Lys-D-Ala-D-Ala) + di-trans,poly-cis-Undecaprenyl phosphate <=> UMP + MurAc(oyl-L-Ala-D-gamma-Glu-L-Lys-D-Ala-D-Ala)-diphospho-undecaprenol (R05629, EC 2.7.8.13). Catalysed by phospho-N-acetylmuramoyl-pentapeptide-transferase: mraY.
MurAc(oyl-L-Ala-D-gamma-Glu-L-Lys-D-Ala-D-Ala)-diphospho-undecaprenol <=> Undecaprenyl-diphospho-N-acetylmuramoyl-(N-acetylglucosamine)-L-alanyl-gamma-D-glutamyl-L-lysyl-D-alanyl-D-alanine. MurAc(oyl-L-Ala-D-gamma-Glu-L-Lys-D-Ala-D-Ala)-diphospho-undecaprenol + UDP-N-acetyl-alpha-D-glucosamine <=> Undecaprenyl-diphospho-N-acetylmuramoyl-(N-acetylglucosamine)-L-alanyl-gamma-D-glutamyl-L-lysyl-D-alanyl-D-alanine + UDP (R05662, EC 2.4.1.227). Catalysed by UDP-N-acetylglucosamine--N-acetylmuramyl-(pentapeptide) pyrophosphoryl-undecaprenol N-acetylglucosamine transferase: murG.
Undecaprenyl-diphospho-N-acetylmuramoyl-(N-acetylglucosamine)-L-alanyl-gamma-D-glutamyl-L-lysyl-D-alanyl-D-alanine <=> Undecaprenyl-diphospho-N-acetylmuramoyl-(N-acetylglucosamine)-L-alanyl-D-isoglutaminyl-L-lysyl-D-alanyl-D-alanine. ATP + Undecaprenyl-diphospho-N-acetylmuramoyl-(N-acetylglucosamine)-L-alanyl-gamma-D-glutamyl-L-lysyl-D-alanyl-D-alanine + Ammonia <=> ADP + Orthophosphate + Undecaprenyl-diphospho-N-acetylmuramoyl-(N-acetylglucosamine)-L-alanyl-D-isoglutaminyl-L-lysyl-D-alanyl-D-alanine (R05030, EC 6.3.5.13). Catalysed by lipid II isoglutaminyl synthase (glutamine-hydrolysing): M3I41_00810; lipid II isoglutaminyl synthase (glutamine-hydrolysing): M3I41_00815.
XTP <=> Xanthosine 5'-phosphate. XTP + H2O <=> Xanthosine 5'-phosphate + Diphosphate (R02720, EC 3.6.1.66). Catalysed by XTP/dITP diphosphohydrolase: rdgB.
Pantetheine <=> Pantetheine 4'-phosphate. ATP + Pantetheine <=> ADP + Pantetheine 4'-phosphate (R02971, EC 2.7.1.33). Catalysed by type I pantothenate kinase: coaA.
3-Mercaptolactate <=> Mercaptopyruvate. 3-Mercaptolactate + NAD+ <=> Mercaptopyruvate + NADH + H+ (R03104, EC 1.1.1.27). Catalysed by L-lactate dehydrogenase: M3I41_05170.
UDP-N-acetylmuramoyl-L-alanine <=> UDP-N-acetylmuramate. ATP + UDP-N-acetylmuramate + L-Alanine <=> ADP + Orthophosphate + UDP-N-acetylmuramoyl-L-alanine (R03193, EC 6.3.2.8). Catalysed by UDP-N-acetylmuramate--alanine ligase: murC (M3I41_05405).
O-Acetyl-L-homoserine <=> L-Cystathionine. O-Acetyl-L-homoserine + L-Cysteine <=> L-Cystathionine + Acetate (R03217, EC 2.5.1.48). Catalysed by cystathionine gamma-synthase: M3I41_00710.
Carbamate <=> Carbamoyl phosphate. ATP + Carbamate <=> ADP + Carbamoyl phosphate (R01395, EC 2.7.2.2). Catalysed by carbamate kinase: arcC.
D-Allose 6-phosphate <=> D-Allulose 6-phosphate (R09030, EC 5.3.1.6). Catalysed by ribose 5-phosphate isomerase B: M3I41_01670, M3I41_03375.
L-Selenocysteine <=> L-Alanine + Hydrogen selenide. L-Selenocysteine + Reduced acceptor <=> Hydrogen selenide + L-Alanine + Acceptor (R03599, EC 4.4.1.16). Catalysed by cysteine desulfurase / selenocysteine lyase: M3I41_06505.
Glutaminyl-tRNA <=> L-Glutamyl-tRNA(Gln). Glutaminyl-tRNA + L-Glutamate + Orthophosphate + ADP <=> L-Glutamyl-tRNA(Gln) + L-Glutamine + ATP + H2O (R03905, EC 6.3.5.7). Catalysed by aspartyl-tRNA(Asn)/glutamyl-tRNA(Gln) amidotransferase subunit A: gatA (M3I41_06700); aspartyl-tRNA(Asn)/glutamyl-tRNA(Gln) amidotransferase subunit B: gatB (M3I41_06695); aspartyl-tRNA(Asn)/glutamyl-tRNA(Gln) amidotransferase subunit C: gatC (M3I41_06705).
GM3 <=> Lactosylceramide. Lactosylceramide + N-Acetylneuraminate <=> GM3 + H2O (R03491, EC 3.2.1.18). Catalysed by sialidase-1: M3I41_00180.
L-Selenocysteine <=> L-Selenocystathionine. O-Phosphorylhomoserine + L-Selenocysteine <=> L-Selenocystathionine + Orthophosphate (R04944, EC 2.5.1.48). Catalysed by cystathionine gamma-synthase: M3I41_00710.
Selenohomocysteine <=> L-Selenomethionine. Selenohomocysteine + 5-Methyltetrahydropteroyltri-L-glutamate <=> L-Selenomethionine + Tetrahydropteroyltri-L-glutamate (R09365, EC 2.1.1.14). Catalysed by 5-methyltetrahydropteroyltriglutamate--homocysteine methyltransferase: metE, M3I41_06670.
L-Selenomethionine <=> Selenomethionyl-tRNA(Met). ATP + L-Selenomethionine + tRNA(Met) <=> AMP + Diphosphate + Selenomethionyl-tRNA(Met) (R04773, EC 6.1.1.10). Catalysed by methionyl-tRNA synthetase: metG (M3I41_08305).
L-Selenocysteine <=> L-Selenocystathionine. O-Succinyl-L-homoserine + L-Selenocysteine <=> L-Selenocystathionine + Succinate (R04946, EC 2.5.1.48). Catalysed by cystathionine gamma-synthase: M3I41_00710.
1D-chiro-Inositol <=> 1-Keto-D-chiro-inositol. 1D-chiro-Inositol + NAD+ <=> 1-Keto-D-chiro-inositol + NADH + H+ (R09951, EC 1.1.1.369). Catalysed by myo-inositol 2-dehydrogenase / D-chiro-inositol 1-dehydrogenase: iolG.
(S)-2-Aminobutanoate <=> 2-Oxobutanoate. (S)-2-Aminobutanoate + 2-Oxoglutarate <=> 2-Oxobutanoate + L-Glutamate (R10991, EC 2.6.1.42). Catalysed by branched-chain amino acid aminotransferase: M3I41_05320.
Acyl-[acyl-carrier protein] + Malonyl-[acyl-carrier protein] <=> 3-Oxoacyl-[acyl-carrier protein] + CO2 + Acyl-carrier protein (R02768, EC 2.3.1.179). Catalysed by 3-oxoacyl-[acyl-carrier-protein] synthase II: M3I41_06415.

[Other genes on the map]
atpB (M3I41_07030): F0F1 ATP synthase subunit A [K02108]
atpE (M3I41_07025): ATP synthase F0 subunit C [K02110]
atpA (M3I41_07010): F0F1 ATP synthase subunit alpha [K02111; EC 7.1.2.2, 7.2.2.1]
atpD (M3I41_07000): F0F1 ATP synthase subunit beta [K02112; EC 7.1.2.2, 7.2.2.1]
M3I41_07005: F0F1 ATP synthase subunit gamma [K02115]
nagB (M3I41_06130): glucosamine-6-phosphate deaminase [K02564; EC 3.5.99.6]
M3I41_00105: penicillin-binding protein 2 [K05364]
M3I41_00365: AGE family epimerase/isomerase [K18479; EC 5.3.1.31]

This pathway is Metabolic pathways - Actinomyces graevenitzii.
KEGG pathway agh01100

[Modules complete in this genome]
Valine/isoleucine biosynthesis, pyruvate => valine / 2-oxobutanoate => isoleucine (M00019)
Cysteine biosynthesis, serine => cysteine (M00021)
Adenine ribonucleotide biosynthesis, IMP => ADP,ATP (M00049)
Guanine ribonucleotide biosynthesis, IMP => GDP,GTP (M00050)
Pyrimidine ribonucleotide biosynthesis, UMP => UDP/UTP,CDP/CTP (M00052)
beta-Oxidation, acyl-CoA synthesis (M00086)
C1-unit interconversion, prokaryotes (M00140)
Citrate cycle, second carbon oxidation, 2-oxoglutarate => oxaloacetate (M00011)
Glycolysis, core module involving three-carbon compounds (M00002)
PRPP biosynthesis, ribose-5P => PRPP (M00005)
Glycolysis (Embden-Meyerhof pathway), glucose => pyruvate (M00001)
Pentose phosphate pathway, non-oxidative phase, fructose-6P => ribose-5P (M00007)
Threonine biosynthesis, aspartate => homoserine => threonine (M00018)
UDP-Glc biosynthesis, Glc => UDP-Glc (M00549)
Isoleucine biosynthesis, threonine => 2-oxobutanoate => isoleucine (M00570)
Phosphate acetyltransferase-acetate kinase pathway, acetyl-CoA => acetate (M00579)
Fatty acid biosynthesis, elongation (M00083)
Pyruvate oxidation, pyruvate => acetyl-CoA (M00307)
dTDP-L-Rha biosynthesis, Glc-1P => dTDP-L-Rha (M00793)
Lipoic acid biosynthesis, plants and bacteria, octanoyl-ACP => dihydrolipoyl-E2/H (M00881)
UDP-GlcNAc biosynthesis, prokaryotes, Fru-6P => UDP-GlcNAc (M00909)
UDP-MurNAc biosynthesis, Fru-6P => UDP-MurNAc (M00995)

[Related pathways]
Glycolysis / Gluconeogenesis; Citrate cycle (TCA cycle); Pentose phosphate pathway; Pentose and glucuronate interconversions; Fructose and mannose metabolism; Galactose metabolism; Fatty acid biosynthesis; Mycolic acid biosynthesis; Ubiquinone and other terpenoid-quinone biosynthesis; Oxidative phosphorylation; Arginine biosynthesis; Purine metabolism; Pyrimidine metabolism; Alanine, aspartate and glutamate metabolism; Glycine, serine and threonine metabolism; Monobactam biosynthesis; Cysteine and methionine metabolism; Valine, leucine and isoleucine degradation; Valine, leucine and isoleucine biosynthesis; Lysine biosynthesis; Arginine and proline metabolism; Phenylalanine, tyrosine and tryptophan biosynthesis; Novobiocin biosynthesis; beta-Alanine metabolism; Taurine and hypotaurine metabolism; Selenocompound metabolism; Cyanoamino acid metabolism; D-Amino acid metabolism; Glutathione metabolism; Starch and sucrose metabolism; Other glycan degradation; Amino sugar and nucleotide sugar metabolism; Streptomycin biosynthesis; Polyketide sugar unit biosynthesis; Acarbose and validamycin biosynthesis; O-Antigen nucleotide sugar biosynthesis; Exopolysaccharide biosynthesis; Peptidoglycan biosynthesis; Teichoic acid biosynthesis; Glycerolipid metabolism; Inositol phosphate metabolism; Glycerophospholipid metabolism; Arabinogalactan biosynthesis - Mycobacterium; Sphingolipid metabolism; Pyruvate metabolism; Glyoxylate and dicarboxylate metabolism; Propanoate metabolism; Butanoate metabolism; C5-Branched dibasic acid metabolism; One carbon pool by folate; Methane metabolism; Carbon fixation by Calvin cycle; Other carbon fixation pathways; Thiamine metabolism; Riboflavin metabolism; Vitamin B6 metabolism; Nicotinate and nicotinamide metabolism; Pantothenate and CoA biosynthesis; Biotin metabolism; Lipoic acid metabolism; Folate biosynthesis; Porphyrin metabolism; Terpenoid backbone biosynthesis; Nitrogen metabolism; Sulfur metabolism
